A KEGG organism pathway
Organism: Edwardsiella sp. LADL05-105 (Prokaryotes > Bacteria > Enterobacteria > Edwardsiella) (part 6 of 8)
Genes are placed on KEGG's reference pathway by orthology. The organism may not use every step.

## Further reactions
- (4R)-4-Hydroxy-2-oxoglutarate <=> L-erythro-4-Hydroxyglutamate. L-erythro-4-Hydroxyglutamate + 2-Oxoglutarate <=> (4R)-4-Hydroxy-2-oxoglutarate + L-Glutamate (R05052, EC 2.6.1.1). Catalysed by aspartate aminotransferase: AAZ33_06390.
- L-erythro-4-Hydroxyglutamate <=> L-1-Pyrroline-3-hydroxy-5-carboxylate. L-1-Pyrroline-3-hydroxy-5-carboxylate + NAD+ + 2 H2O <=> L-erythro-4-Hydroxyglutamate + NADH + H+ (R04444, EC 1.2.1.88). Catalysed by RHH-type transcriptional regulator, proline utilization regulon repressor / proline dehydrogenase / delta 1-pyrroline-5-carboxylate dehydrogenase: putA.
- L-erythro-4-Hydroxyglutamate <=> L-1-Pyrroline-3-hydroxy-5-carboxylate. L-1-Pyrroline-3-hydroxy-5-carboxylate + NADP+ + 2 H2O <=> L-erythro-4-Hydroxyglutamate + NADPH + H+ (R04445, EC 1.2.1.88). Catalysed by RHH-type transcriptional regulator, proline utilization regulon repressor / proline dehydrogenase / delta 1-pyrroline-5-carboxylate dehydrogenase: putA.
- L-erythro-4-Hydroxyglutamate <=> L-4-Hydroxyglutamate semialdehyde. L-erythro-4-Hydroxyglutamate + NADH + H+ <=> L-4-Hydroxyglutamate semialdehyde + NAD+ + H2O (R05051, EC 1.2.1.88). Catalysed by RHH-type transcriptional regulator, proline utilization regulon repressor / proline dehydrogenase / delta 1-pyrroline-5-carboxylate dehydrogenase: putA.
- Pyridoxine <=> Pyridoxine phosphate. ATP + Pyridoxine <=> ADP + Pyridoxine phosphate (R01909, EC 2.7.1.35). Catalysed by pyridoxine kinase: pdxY (AAZ33_08750).
- Glycine <=> L-2-Amino-3-oxobutanoic acid. Acetyl-CoA + Glycine <=> CoA + L-2-Amino-3-oxobutanoic acid (R00371, EC 2.3.1.29). Catalysed by glycine C-acetyltransferase: AAZ33_00290.
- Glycine <=> L-Threonine. L-Threonine <=> Glycine + Acetaldehyde (R00751, EC 4.1.2.48). Catalysed by threonine aldolase: ltaE (AAZ33_11635).
- L-Threonine <=> L-2-Amino-3-oxobutanoic acid. L-Threonine + NAD+ <=> L-2-Amino-3-oxobutanoic acid + NADH + H+ (R01465, EC 1.1.1.103). Catalysed by threonine 3-dehydrogenase: tdh (AAZ33_00295).
- Ammonia <=> Hydroxylamine. Ammonia + NAD+ + H2O <=> Hydroxylamine + NADH + H+ (R00143, EC 1.7.99.1). Catalysed by hydroxylamine reductase: hcp (AAZ33_11620).
- Ammonia <=> Carbamoyl phosphate. ATP + Ammonia + HCO3- <=> ADP + Carbamoyl phosphate + H2O (R00150, EC 2.7.2.2). Catalysed by carbamate kinase: AAZ33_07105, arcC (AAZ33_16560).
- L-Aspartate <=> D-Aspartate (R00491, EC 5.1.1.13). Catalysed by aspartate racemase: AAZ33_04895.
- Acetate <=> Acetyl adenylate. ATP + Acetate <=> Diphosphate + Acetyl adenylate (R00316, EC 6.2.1.1). Catalysed by acetyl-CoA synthetase: acs.
- Acetyl adenylate <=> Acetyl-CoA. Acetyl adenylate + CoA <=> AMP + Acetyl-CoA (R00236, EC 6.2.1.1). Catalysed by acetyl-CoA synthetase: acs.
- Acetaldehyde <=> Phosphonoacetaldehyde. Phosphonoacetaldehyde + H2O <=> Acetaldehyde + Orthophosphate (R00747, EC 3.11.1.1). Catalysed by phosphonoacetaldehyde hydrolase: AAZ33_04530.
- (R)-Lactate <=> Methylglyoxal. (R)-Lactate <=> Methylglyoxal + H2O (R09796, EC 4.2.1.130). Catalysed by D-lactate dehydratase / protein deglycase: hchA (AAZ33_10890).
- Acetyl phosphate <=> Acetate. Acetyl phosphate + H2O <=> Acetate + Orthophosphate (R00317, EC 3.6.1.7). Catalysed by acylphosphatase: yccX (AAZ33_06595).
- Pyruvate <=> Acetyl-CoA. Acetyl-CoA + Formate <=> CoA + Pyruvate (R00212, EC 2.3.1.54). Catalysed by formate C-acetyltransferase: pflB (AAZ33_04755), pflB (AAZ33_11465).
- Pyruvate <=> (R)-Lactate. (R)-Lactate + NAD+ <=> Pyruvate + NADH + H+ (R00704, EC 1.1.1.28). Catalysed by D-lactate dehydrogenase (quinone): dld (AAZ33_05475); D-lactate dehydrogenase: AAZ33_09085.
- Pyruvate <=> L-Cysteine. L-Cysteine + H2O <=> Hydrogen sulfide + Pyruvate + Ammonia (R00782, EC 4.4.1.1, 4.4.1.13). Catalysed by cystathionine gamma-lyase: AAZ33_09860; cysteine-S-conjugate beta-lyase: metC; cysteine-S-conjugate beta-lyase: AAZ33_07430.
- L-Cystine <=> Thiocysteine. L-Cystine + H2O <=> Pyruvate + Ammonia + Thiocysteine (R02408, EC 4.4.1.1, 4.4.1.13). Catalysed by cystathionine gamma-lyase: AAZ33_09860; cysteine-S-conjugate beta-lyase: metC; cysteine-S-conjugate beta-lyase: AAZ33_07430.
- L-Cysteate <=> 3-Sulfopyruvate. L-Cysteate + 2-Oxoglutarate <=> 3-Sulfopyruvate + L-Glutamate (R02433, EC 2.6.1.1). Catalysed by aspartate aminotransferase: AAZ33_06390.
- D-Alanine <=> D-Alanyl-D-alanine. ATP + 2 D-Alanine <=> ADP + Orthophosphate + D-Alanyl-D-alanine (R01150, EC 6.3.2.4). Catalysed by D-alanine-D-alanine ligase: AAZ33_03030, ddlA (AAZ33_17560).
- Pyruvate <=> Mercaptopyruvate. Mercaptopyruvate + Thioredoxin <=> Hydrogen sulfide + Pyruvate + Thioredoxin disulfide (R03105, EC 2.8.1.2). Catalysed by thiosulfate/3-mercaptopyruvate sulfurtransferase: sseA (AAZ33_09450).
- 3-Sulfinylpyruvate <=> 3-Sulfino-L-alanine. 3-Sulfino-L-alanine + 2-Oxoglutarate <=> 3-Sulfinylpyruvate + L-Glutamate (R02619, EC 2.6.1.1). Catalysed by aspartate aminotransferase: AAZ33_06390.
- L-Cysteine + [Enzyme]-cysteine <=> [Enzyme]-S-sulfanylcysteine. [Enzyme]-cysteine + L-Cysteine <=> [Enzyme]-S-sulfanylcysteine + L-Alanine (R07460, EC 2.8.1.7). Catalysed by cysteine desulfurase: AAZ33_14970.
- 3-Sulfino-L-alanine <=> Hypotaurine. 3-Sulfino-L-alanine <=> Hypotaurine + CO2 (R02466, EC 4.1.1.15). Catalysed by glutamate decarboxylase: AAZ33_15275.
- Taurine <=> L-Cysteate. L-Cysteate <=> Taurine + CO2 (R01682, EC 4.1.1.15). Catalysed by glutamate decarboxylase: AAZ33_15275.
- Pyruvate <=> (R)-Lactate. (R)-Lactate + Quinone <=> Pyruvate + Hydroquinone (R11591, EC 1.1.5.12). Catalysed by D-lactate dehydrogenase (quinone): dld.
- Mercaptopyruvate <=> L-Cysteine. L-Cysteine + 2-Oxoglutarate <=> Mercaptopyruvate + Glutamate (R00896, EC 2.6.1.1). Catalysed by aspartate aminotransferase: AAZ33_06390.
- Methylglyoxal <=> Hydroxyacetone. Methylglyoxal + NADPH + H+ <=> Hydroxyacetone + NADP+ (R02528, EC 1.1.1.-). Catalysed by NADP-dependent alcohol dehydrogenase: yqhD (AAZ33_01100), AAZ33_06905.
- Phosphoenolpyruvate <=> Pyruvate. Nucleoside triphosphate + Pyruvate <=> NDP + Phosphoenolpyruvate (R02320, EC 2.7.1.40). Catalysed by pyruvate kinase: pyk, pykF.
- L-Threonine <=> L-Threonine O-3-phosphate. L-Threonine + ATP <=> L-Threonine O-3-phosphate + ADP (R06531, EC 2.7.1.177). Catalysed by L-threonine kinase: AAZ33_10195.
- L-Threonine O-3-phosphate <=> D-1-Aminopropan-2-ol O-phosphate. L-Threonine O-3-phosphate <=> D-1-Aminopropan-2-ol O-phosphate + CO2 (R06530, EC 4.1.1.81). Catalysed by threonine-phosphate decarboxylase: cobD (AAZ33_09410).
- 2-Oxoglutarate <=> Succinyl-CoA. 2-Oxoglutarate + CoA + NAD+ <=> Succinyl-CoA + CO2 + NADH + H+ (R08549, EC 1.2.1.105). Catalysed by 2-oxoglutarate dehydrogenase E1 component: sucA; dihydrolipoyl dehydrogenase: lpdA, AAZ33_18040; 2-oxoglutarate dehydrogenase E2 component (dihydrolipoamide succinyltransferase): odhB.
- D-Glutamate <=> D-Glutamine. D-Glutamine + H2O <=> D-Glutamate + Ammonia (R01579, EC 3.5.1.2). Catalysed by glutaminase: glsB, glsA.
- Long-chain acyl-[acyl-carrier protein] <=> 5'-Methylthioadenosine. Acyl-[acyl-carrier protein] + S-Adenosyl-L-methionine <=> Acyl-carrier protein + 5'-Methylthioadenosine + N-Acyl-L-homoserine lactone (R08940, EC 2.3.1.184). Catalysed by acyl homoserine lactone synthase: AAZ33_13715.
- 5'-Methylthioadenosine <=> 5'-S-Methyl-5'-thioinosine. 5'-Methylthioadenosine + H2O <=> 5'-S-Methyl-5'-thioinosine + Ammonia (R09660, EC 3.5.4.31). Catalysed by 5-methylthioadenosine/S-adenosylhomocysteine deaminase: AAZ33_05175.
- Succinate semialdehyde <=> 2,4-Dihydroxyhept-2-enedioate. Succinate semialdehyde + Pyruvate <=> 2,4-Dihydroxyhept-2-enedioate (R01647, EC 4.1.2.52). Catalysed by 4-hydroxy-2-oxoheptanedioate aldolase: AAZ33_01390, hpaI (AAZ33_06695), AAZ33_10010.
- (S)-Methylmalonate semialdehyde <=> Propanoyl-CoA. (S)-Methylmalonate semialdehyde + CoA + NAD+ <=> Propanoyl-CoA + CO2 + NADH + H+ (R00935, EC 1.2.1.27). Catalysed by malonate-semialdehyde dehydrogenase (acetylating) / methylmalonate-semialdehyde dehydrogenase: AAZ33_08555.
- (9Z,12Z,15Z)-Octadecatrienoic acid <=> Phosphatidylcholine. Phosphatidylcholine + H2O <=> 1-Acyl-sn-glycero-3-phosphocholine + (9Z,12Z,15Z)-Octadecatrienoic acid (R07859, EC 3.1.1.4). Catalysed by phospholipase A1/A2: pldA (AAZ33_00530).
- (9Z,12Z,15Z)-Octadecatrienoic acid <=> Phosphatidylcholine. Phosphatidylcholine + H2O <=> 2-Acyl-sn-glycero-3-phosphocholine + (9Z,12Z,15Z)-Octadecatrienoic acid (R07860, EC 3.1.1.32). Catalysed by phospholipase A1/A2: pldA.
- D-Phenylalanine <=> Phenylpyruvate. D-Phenylalanine + H2O + Quinone <=> Phenylpyruvate + Ammonia + Hydroquinone (R01374, EC 1.4.5.1). Catalysed by D-amino-acid dehydrogenase: AAZ33_07655.
- L-Phenylalanine <=> 2-Phenylacetamide. L-Phenylalanine + Oxygen <=> 2-Phenylacetamide + CO2 (R00698, EC 1.11.1.21). Catalysed by catalase-peroxidase: katG (AAZ33_04730).
- 4-Hydroxyphenylacetate <=> 3,4-Dihydroxyphenylacetate. 4-Hydroxyphenylacetate + Oxygen + NADH + H+ <=> 3,4-Dihydroxyphenylacetate + NAD+ + H2O (R02698, EC 1.14.14.9). Catalysed by 4-hydroxyphenylacetate 3-hydroxylase, reductase component: AAZ33_06640; 4-hydroxyphenylacetate 3-monooxygenase: AAZ33_06645.
- Mandelonitrile <=> Prunasin. Prunasin + H2O <=> Mandelonitrile + D-Glucose (R02558, EC 3.2.1.21). Catalysed by beta-glucosidase: AAZ33_00115, bglX (AAZ33_12370), AAZ33_15250.
- Prunasin <=> Amygdalin. Prunasin + D-Glucose <=> Amygdalin + H2O (R02985, EC 3.2.1.21). Catalysed by beta-glucosidase: AAZ33_00115, bglX, AAZ33_15250.
- Quercetin <=> Isoquercitrin. Isoquercitrin + H2O <=> Quercetin + beta-D-Glucose (R13065, EC 3.2.1.21). Catalysed by beta-glucosidase: AAZ33_00115, bglX, AAZ33_15250.
- 4-Coumaryl alcohol <=> p-Hydroxyphenyl lignin (R04007, EC 1.11.1.21). Catalysed by catalase-peroxidase: katG.
- Coniferyl alcohol <=> Guaiacyl lignin (R02596, EC 1.11.1.21). Catalysed by catalase-peroxidase: katG.
- Sinapyl alcohol <=> Syringyl lignin (R03919, EC 1.11.1.21). Catalysed by catalase-peroxidase: katG.
- Itaconate <=> Itaconyl-CoA. ATP + Itaconate + CoA <=> ADP + Orthophosphate + Itaconyl-CoA (R02404, EC 6.2.1.5). Catalysed by succinyl-CoA synthetase alpha subunit: sucD; succinyl-CoA synthetase beta subunit: sucC.
- Glycerone phosphate <=> Methylglyoxal. Glycerone phosphate <=> Methylglyoxal + Orthophosphate (R01016, EC 4.2.3.3). Catalysed by methylglyoxal synthase: AAZ33_06570.
- 2-Deoxy-5-keto-D-gluconic acid 6-phosphate <=> 2-Deoxy-5-keto-D-gluconic acid. 2-Deoxy-5-keto-D-gluconic acid + ATP <=> 2-Deoxy-5-keto-D-gluconic acid 6-phosphate + ADP (R05661, EC 2.7.1.92). Catalysed by 5-dehydro-2-deoxygluconokinase: iolC (AAZ33_08590).
- D-Ribulose 5-phosphate <=> D-Ribulose. ATP + D-Ribulose <=> ADP + D-Ribulose 5-phosphate (R01526, EC 2.7.1.16, 2.7.1.47). Catalysed by L-ribulokinase: AAZ33_07330; D-ribulokinase: AAZ33_17515.
- GTP <=> GMP. GTP + H2O <=> GMP + Diphosphate (R00426, EC 3.6.1.9). Catalysed by nucleoside triphosphate diphosphatase: mazG.
- GTP <=> Guanosine 3'-diphosphate 5'-triphosphate. ATP + GTP <=> AMP + Guanosine 3'-diphosphate 5'-triphosphate (R00429, EC 2.7.6.5). Catalysed by GTP pyrophosphokinase: relA (AAZ33_14325); GTP diphosphokinase / guanosine-3',5'-bis(diphosphate) 3'-diphosphatase: spoT (AAZ33_00155).
- Guanosine 3'-diphosphate 5'-triphosphate <=> Guanosine 3',5'-bis(diphosphate). Guanosine 3'-diphosphate 5'-triphosphate + H2O <=> Guanosine 3',5'-bis(diphosphate) + Orthophosphate (R03409, EC 3.6.1.11, 3.6.1.40). Catalysed by exopolyphosphatase / guanosine-5'-triphosphate,3'-diphosphate pyrophosphatase: gppA (AAZ33_00355), ppx (AAZ33_05610).
- Guanosine 3',5'-bis(diphosphate) <=> GDP. Guanosine 3',5'-bis(diphosphate) + H2O <=> GDP + Diphosphate (R00336, EC 3.1.7.2). Catalysed by GTP diphosphokinase / guanosine-3',5'-bis(diphosphate) 3'-diphosphatase: spoT.
- GDP <=> GTP. GTP + Pyruvate <=> GDP + Phosphoenolpyruvate (R00430, EC 2.7.1.40). Catalysed by pyruvate kinase: pyk, pykF.
- GTP <=> 3',5'-Cyclic GMP. GTP <=> 3',5'-Cyclic GMP + Diphosphate (R00434, EC 4.6.1.1). Catalysed by adenylate cyclase, class 1: AAZ33_00475.
- 3',5'-Cyclic GMP <=> GMP. 3',5'-Cyclic GMP + H2O <=> GMP (R01234, EC 3.1.4.17). Catalysed by 3',5'-cyclic-nucleotide phosphodiesterase: AAZ33_13725.
- GMP <=> Guanosine. ATP + Guanosine <=> ADP + GMP (R01228, EC 2.7.1.73). Catalysed by inosine kinase: AAZ33_05385.
- Guanine <=> GMP. GMP + Diphosphate <=> Guanine + 5-Phospho-alpha-D-ribose 1-diphosphate (R01229, EC 2.4.2.22, 2.4.2.8). Catalysed by hypoxanthine phosphoribosyltransferase: hpt (AAZ33_03175); xanthine phosphoribosyltransferase: gpt (AAZ33_03755).
- Xanthine <=> Xanthosine 5'-phosphate. Xanthosine 5'-phosphate + Diphosphate <=> Xanthine + 5-Phospho-alpha-D-ribose 1-diphosphate (R02142, EC 2.4.2.22, 2.4.2.8). Catalysed by hypoxanthine phosphoribosyltransferase: hpt; xanthine phosphoribosyltransferase: gpt.
- Xanthosine 5'-phosphate <=> Xanthosine. Xanthosine 5'-phosphate + H2O <=> Xanthosine + Orthophosphate (R02719, EC 3.1.3.5). Catalysed by 5'-nucleotidase: AAZ33_13850; 5'/3'-nucleotidase: surE; 5'-nucleotidase / UDP-sugar diphosphatase: ushA.
- Xanthosine <=> Xanthine. Xanthosine + Orthophosphate <=> Xanthine + alpha-D-Ribose 1-phosphate (R02297, EC 2.4.2.1). Catalysed by purine-nucleoside phosphorylase: xapA; purine-nucleoside phosphorylase: deoD; purine/pyrimidine-nucleoside phosphorylase: ppnP.
- dGTP <=> dGMP. dGTP + H2O <=> dGMP + Diphosphate (R01855, EC 3.6.1.-). Catalysed by XTP/dITP diphosphohydrolase: AAZ33_01220.
- dGTP <=> Deoxyguanosine. dGTP + H2O <=> Deoxyguanosine + Triphosphate (R01856, EC 3.1.5.1). Catalysed by dGTPase: dgt (AAZ33_14635).
- Deoxyguanosine <=> dGMP. dGMP + H2O <=> Deoxyguanosine + Orthophosphate (R01968, EC 3.1.3.5, 3.1.3.89). Catalysed by 5'-nucleotidase: AAZ33_13850; 5'/3'-nucleotidase: surE; 5'-deoxynucleotidase: yfbR (AAZ33_12470); 5'-nucleotidase / UDP-sugar diphosphatase: ushA.
- Deoxyguanosine <=> Guanine. Deoxyguanosine + Orthophosphate <=> Guanine + 2-Deoxy-D-ribose 1-phosphate (R01969, EC 2.4.2.1). Catalysed by purine-nucleoside phosphorylase: xapA; purine-nucleoside phosphorylase: deoD.
- GTP <=> dGTP. GTP + Formate <=> dGTP + CO2 + H2O (R11633, EC 1.1.98.6). Catalysed by ribonucleoside-triphosphate reductase (formate): nrdD (AAZ33_01965).
- Dihydrofolate <=> Folate. Dihydrofolate + NAD+ <=> Folate + NADH + H+ (R02235, EC 1.5.1.3). Catalysed by dihydrofolate reductase: folA.
- Folate <=> Tetrahydrofolate. Tetrahydrofolate + 2 NAD+ <=> Folate + 2 NADH + 2 H+ (R00937, EC 1.5.1.3). Catalysed by dihydrofolate reductase: folA.
- Tetrahydrofolate <=> 10-Formyltetrahydrofolate. 10-Formyltetrahydrofolate + H2O <=> Formate + Tetrahydrofolate (R00944, EC 3.5.1.10). Catalysed by formyltetrahydrofolate deformylase: purU (AAZ33_07790).
- Folinic acid <=> 5,10-Methenyltetrahydrofolate. ATP + Folinic acid + H+ <=> ADP + Orthophosphate + 5,10-Methenyltetrahydrofolate (R02301, EC 6.3.3.2). Catalysed by 5-formyltetrahydrofolate cyclo-ligase: AAZ33_15655.
- Tetrahydrofolate <=> 10-Formyltetrahydrofolate. L-Methionyl-tRNA + 10-Formyltetrahydrofolate <=> Tetrahydrofolate + N-Formylmethionyl-tRNA (R03940, EC 2.1.2.9). Catalysed by methionyl-tRNA formyltransferase: fmt (AAZ33_16725).
- Tetrahydrofolate <=> 5,10-Methenyltetrahydrofolate. 5'-Phosphoribosylglycinamide + 5,10-Methenyltetrahydrofolate + H2O <=> 5'-Phosphoribosyl-N-formylglycinamide + Tetrahydrofolate (R04326, EC 2.1.2.2). Catalysed by phosphoribosylglycinamide formyltransferase 1: AAZ33_05170, purN.
- Folate <=> Tetrahydrofolate. Tetrahydrofolate + 2 NADP+ <=> Folate + 2 NADPH + 2 H+ (R00940, EC 1.5.1.3). Catalysed by dihydrofolate reductase: folA.
- Dihydrofolate <=> Folate. Dihydrofolate + NADP+ <=> Folate + NADPH + H+ (R02236, EC 1.5.1.3). Catalysed by dihydrofolate reductase: folA.
- Hydrogen sulfide <=> Thiosulfate. Thiosulfate + Menaquinol <=> Sulfite + Hydrogen sulfide + Menaquinone (R10149, EC 1.8.5.5). Catalysed by thiosulfate reductase / polysulfide reductase chain A: phsA (AAZ33_09395); thiosulfate reductase electron transport protein: AAZ33_09390; thiosulfate reductase cytochrome b subunit: AAZ33_09385, AAZ33_17100.
- Thiosulfate <=> Sulfite. Thiosulfate + Cyanide ion <=> Sulfite + Thiocyanate (R01931, EC 2.8.1.1). Catalysed by thiosulfate/3-mercaptopyruvate sulfurtransferase: sseA; thiosulfate sulfurtransferase: glpE (AAZ33_17295); thiosulfate sulfurtransferase: pspE (AAZ33_03650).
- P1,P4-Bis(5'-adenosyl)tetraphosphate <=> ADP. P1,P4-Bis(5'-adenosyl)tetraphosphate + H2O <=> 2 ADP (R00125, EC 3.6.1.41). Catalysed by bis(5'-nucleosyl)-tetraphosphatase (symmetrical): apaH (AAZ33_02830).
- AMP <=> Adenine. AMP + H2O <=> Adenine + D-Ribose 5-phosphate (R00182, EC 3.2.2.4). Catalysed by AMP nucleosidase: AAZ33_09520; pyrimidine/purine-5'-nucleotide nucleosidase: ppnN (AAZ33_03435).
- Adenosine <=> Adenine. Adenosine + Orthophosphate <=> Adenine + alpha-D-Ribose 1-phosphate (R01561, EC 2.4.2.1). Catalysed by purine-nucleoside phosphorylase: xapA; purine-nucleoside phosphorylase: deoD; purine-nucleoside/S-methyl-5'-thioadenosine phosphorylase / adenosine deaminase: pgeF; purine/pyrimidine-nucleoside phosphorylase: ppnP.
- AMP <=> Adenine. AMP + Diphosphate <=> Adenine + 5-Phospho-alpha-D-ribose 1-diphosphate (R00190, EC 2.4.2.7). Catalysed by adenine phosphoribosyltransferase: apt (AAZ33_05350).
- ATP <=> AMP. ATP + H2O <=> AMP + Diphosphate (R00087, EC 3.6.1.9). Catalysed by nucleoside triphosphate diphosphatase: mazG.
- ATP <=> 3',5'-Cyclic AMP. ATP <=> 3',5'-Cyclic AMP + Diphosphate (R00089, EC 4.6.1.1). Catalysed by adenylate cyclase, class 1: AAZ33_00475.
- 3',5'-Cyclic AMP <=> AMP. 3',5'-Cyclic AMP + H2O <=> AMP (R00191, EC 3.1.4.17, 3.1.4.53). Catalysed by 3',5'-cyclic-nucleotide phosphodiesterase: AAZ33_13725; 3',5'-cyclic-AMP phosphodiesterase: cpdA (AAZ33_00905).
- dATP <=> dADP. dATP + Pyruvate <=> dADP + Phosphoenolpyruvate (R01138, EC 2.7.1.40). Catalysed by pyruvate kinase: pyk, pykF.
- dADP <=> dAMP. ATP + dAMP <=> ADP + dADP (R01547, EC 2.7.4.3). Catalysed by adenylate kinase: adk.
- dAMP <=> Deoxyadenosine. dAMP + H2O <=> Deoxyadenosine + Orthophosphate (R02088, EC 3.1.3.5, 3.1.3.89). Catalysed by 5'-nucleotidase: AAZ33_13850; 5'/3'-nucleotidase: surE; 5'-deoxynucleotidase: yfbR; 5'-nucleotidase / UDP-sugar diphosphatase: ushA.
- Deoxyadenosine <=> Deoxyinosine. Deoxyadenosine + H2O <=> Deoxyinosine + Ammonia (R02556, EC 3.5.4.4). Catalysed by adenosine deaminase: add.
- Deoxyadenosine <=> Adenine. Deoxyadenosine + Orthophosphate <=> Adenine + 2-Deoxy-D-ribose 1-phosphate (R02557, EC 2.4.2.1). Catalysed by purine-nucleoside phosphorylase: xapA; purine-nucleoside phosphorylase: deoD.
- ATP <=> dATP. ATP + Formate <=> dATP + CO2 + H2O (R11634, EC 1.1.98.6). Catalysed by ribonucleoside-triphosphate reductase (formate): nrdD.
- Sulfite <=> Hydrogen sulfide. Sulfite + 3 NADH + 3 H+ <=> Hydrogen sulfide + 3 NAD+ + 3 H2O (R10146). Catalysed by anaerobic sulfite reductase subunit C: asrC; anaerobic sulfite reductase subunit A: asrA; anaerobic sulfite reductase subunit B: asrB.
- Dimethyl sulfide <=> Dimethyl sulfoxide. Dimethyl sulfide + Menaquinone + H2O <=> Dimethyl sulfoxide + Menaquinol (R09501, EC 1.8.5.3). Catalysed by anaerobic dimethyl sulfoxide reductase subunit A: dmsA (AAZ33_11530); anaerobic dimethyl sulfoxide reductase subunit B: dmsB (AAZ33_11525); anaerobic dimethyl sulfoxide reductase subunit C: AAZ33_11520.
- L-Methionine <=> L-Methionine S-oxide. L-Methionine + Thioredoxin disulfide + H2O <=> L-Methionine S-oxide + Thioredoxin (R02025, EC 1.8.4.14). Catalysed by L-methionine (R)-S-oxide reductase: AAZ33_08510.
- Cob(I)yrinate a,c diamide <=> Adenosyl cobyrinate a,c diamide. Cob(I)yrinate a,c diamide + ATP <=> Adenosyl cobyrinate a,c diamide + Triphosphate (R05220, EC 2.5.1.17). Catalysed by cob(I)alamin adenosyltransferase: cobO.
- 1-(5'-Phosphoribosyl)-5-amino-4-imidazolecarboxamide <=> 5-Amino-4-imidazolecarboxyamide. 1-(5'-Phosphoribosyl)-5-amino-4-imidazolecarboxamide + Diphosphate <=> 5-Amino-4-imidazolecarboxyamide + 5-Phospho-alpha-D-ribose 1-diphosphate (R04378, EC 2.4.2.7). Catalysed by adenine phosphoribosyltransferase: apt.
- IMP <=> Inosine. ATP + Inosine <=> ADP + IMP (R01131, EC 2.7.1.73). Catalysed by inosine kinase: AAZ33_05385.
- Hypoxanthine <=> Adenine. Adenine + H2O <=> Hypoxanthine + Ammonia (R01244, EC 3.5.4.2). Catalysed by adenine deaminase: adeD (AAZ33_18390).
- Hypoxanthine <=> Deoxyinosine. Deoxyinosine + Orthophosphate <=> Hypoxanthine + 2-Deoxy-D-ribose 1-phosphate (R02748, EC 2.4.2.1). Catalysed by purine-nucleoside phosphorylase: xapA; purine-nucleoside phosphorylase: deoD.
- IMP <=> Hypoxanthine. IMP + Diphosphate <=> Hypoxanthine + 5-Phospho-alpha-D-ribose 1-diphosphate (R01132, EC 2.4.2.8). Catalysed by hypoxanthine phosphoribosyltransferase: hpt.
- IMP <=> GMP. IMP + Ammonia + NADP+ <=> GMP + NADPH + H+ (R01134, EC 1.7.1.7). Catalysed by GMP reductase: AAZ33_03090.
- Dimethylallyl diphosphate <=> tRNA containing 6-isopentenyladenosine. Dimethylallyl diphosphate + tRNA adenine <=> Diphosphate + tRNA containing 6-isopentenyladenosine (R01122, EC 2.5.1.75). Catalysed by tRNA dimethylallyltransferase: miaA (AAZ33_01595).
- 3-Methyl-2-oxobutanoic acid <=> L-Valine. L-Valine + Pyruvate <=> 3-Methyl-2-oxobutanoic acid + L-Alanine (R01215, EC 2.6.1.66). Catalysed by valine--pyruvate aminotransferase: AAZ33_00050; alanine-synthesizing transaminase: AAZ33_12465.
- 2-Oxobutanoate <=> Propanoyl-CoA. 2-Oxobutanoate + CoA <=> Propanoyl-CoA + Formate (R06987, EC 2.3.1.54). Catalysed by formate C-acetyltransferase: pflB.
- D-Fructose <=> D-Fructose 6-phosphate. ATP + D-Fructose <=> ADP + D-Fructose 6-phosphate (R00760, EC 2.7.1.4). Catalysed by fructokinase: mak (AAZ33_05580).
- D-Fructose 1-phosphate <=> Glycerone phosphate. D-Fructose 1-phosphate <=> Glycerone phosphate + D-Glyceraldehyde (R02568, EC 4.1.2.13). Catalysed by fructose-bisphosphate aldolase, class II: fbaA.
- D-Fructose 1-phosphate <=> D-Fructose 1,6-bisphosphate. ATP + D-Fructose 1-phosphate <=> ADP + D-Fructose 1,6-bisphosphate (R13203, EC 2.7.1.56). Catalysed by 1-phosphofructokinase: fruK (AAZ33_12040).
- D-Mannose <=> D-Mannose 6-phosphate. Protein N(pi)-phospho-L-histidine + D-Mannose <=> Protein histidine + D-Mannose 6-phosphate (R02630, EC 2.7.1.191). Catalysed by mannose PTS system EIIAB component: manX (AAZ33_08060); mannose PTS system EIIC component: AAZ33_08055; mannose PTS system EIID component: AAZ33_08050.
- D-Fructose <=> D-Fructose 1-phosphate. Protein N(pi)-phospho-L-histidine + D-Fructose <=> Protein histidine + D-Fructose 1-phosphate (R03232, EC 2.7.1.202). Catalysed by fructose PTS system EIIBC or EIIC component: fruA (AAZ33_12035).
- alpha-D-Glucose <=> beta-D-Glucose (R01602, EC 5.1.3.3). Catalysed by aldose 1-epimerase: AAZ33_01385, AAZ33_13475, galM.
- beta-D-Glucose <=> beta-D-Glucose 6-phosphate. ATP + beta-D-Glucose <=> ADP + beta-D-Glucose 6-phosphate (R01600, EC 2.7.1.2). Catalysed by glucokinase: glk.
- alpha-D-Glucose 6-phosphate <=> alpha-D-Glucose. Protein N(pi)-phospho-L-histidine + D-Glucose <=> Protein histidine + alpha-D-Glucose 6-phosphate (R02738, EC 2.7.1.199). Catalysed by sugar PTS system EIIA component: crr (AAZ33_05870); glucose PTS system EIICB or EIICBA component: ptsG (AAZ33_11085); maltose/glucose PTS system EIICB component: AAZ33_14780.
- CTP <=> CMP. CTP + H2O <=> CMP + Diphosphate (R00515, EC 3.6.1.65, 3.6.1.9). Catalysed by nucleoside triphosphate diphosphatase: mazG; (d)CTP diphosphatase: AAZ33_07765.
- CMP <=> Cytosine. CMP + H2O <=> Cytosine + D-Ribose 5-phosphate (R00510, EC 3.2.2.10). Catalysed by pyrimidine/purine-5'-nucleotide nucleosidase: ppnN.
- CMP <=> Cytidine. CMP + H2O <=> Cytidine + Orthophosphate (R00511, EC 3.1.3.5, 3.1.3.-). Catalysed by 5'-nucleotidase: AAZ33_13850; 5'/3'-nucleotidase: surE; pyrimidine 5'-nucleotidase: yjjG (AAZ33_04970); 5'-nucleotidase / UDP-sugar diphosphatase: ushA.
- Cytidine <=> Uridine. Cytidine + H2O <=> Uridine + Ammonia (R01878, EC 3.5.4.5). Catalysed by cytidine deaminase: cdd (AAZ33_06060).
- Uridine <=> Uracil. Uridine + H2O <=> Uracil + D-Ribose (R01080, EC 3.2.2.3, 3.2.2.8). Catalysed by pyrimidine-specific ribonucleoside hydrolase: rihA (AAZ33_13955), rihA (AAZ33_13960).
- Uracil <=> Cytosine. Cytosine + H2O <=> Uracil + Ammonia (R00974, EC 3.5.4.1). Catalysed by cytosine/creatinine deaminase: AAZ33_16990.
- Cytidine <=> Cytosine. Cytidine + H2O <=> Cytosine + D-Ribose (R02137, EC 3.2.2.8). Catalysed by pyrimidine-specific ribonucleoside hydrolase: rihA.
- Cytidine <=> Cytosine. Cytidine + Orthophosphate <=> Cytosine + alpha-D-Ribose 1-phosphate (R02296, EC 2.4.2.2). Catalysed by purine/pyrimidine-nucleoside phosphorylase: ppnP.
- CMP <=> Cytidine. ATP + Cytidine <=> ADP + CMP (R00513, EC 2.7.1.48). Catalysed by uridine kinase: udk (AAZ33_06150).
- CMP <=> Cytidine. UTP + Cytidine <=> UDP + CMP (R00516). Catalysed by uridine kinase: udk.
- CMP <=> Cytidine. GTP + Cytidine <=> GDP + CMP (R00517, EC 2.7.1.48). Catalysed by uridine kinase: udk.
- CMP <=> Cytidine. dATP + Cytidine <=> dADP + CMP (R01548). Catalysed by uridine kinase: udk.
- CMP <=> Cytidine. dGTP + Cytidine <=> dGDP + CMP (R02091). Catalysed by uridine kinase: udk.
- CMP <=> Cytidine. dCTP + Cytidine <=> dCDP + CMP (R02371). Catalysed by uridine kinase: udk.
- CMP <=> Cytidine. dUTP + Cytidine <=> dUDP + CMP (R02372). Catalysed by uridine kinase: udk.
- CDP <=> CMP. ATP + CMP <=> ADP + CDP (R00512, EC 2.7.4.25). Catalysed by CMP/dCMP kinase: cmk (AAZ33_11430).
- dCTP <=> dCMP. dCTP + H2O <=> dCMP + Diphosphate (R01668, EC 3.6.1.65). Catalysed by (d)CTP diphosphatase: AAZ33_07765.
- dCTP <=> dUTP. dCTP + H2O <=> dUTP + Ammonia (R02325, EC 3.5.4.13). Catalysed by dCTP deaminase: dcd (AAZ33_06160).
- dUDP <=> dUMP. ATP + dUMP <=> ADP + dUDP (R02098, EC 2.7.4.9). Catalysed by dTMP kinase: tmk.
- dUTP <=> UTP. UTP + Formate <=> dUTP + CO2 + H2O (R11635, EC 1.1.98.6). Catalysed by ribonucleoside-triphosphate reductase (formate): nrdD.
- CTP <=> dCTP. CTP + Formate <=> dCTP + CO2 + H2O (R11636, EC 1.1.98.6). Catalysed by ribonucleoside-triphosphate reductase (formate): nrdD.
- D-Lysine <=> Cadaverine. D-Lysine <=> Cadaverine + CO2 (R12305, EC 4.1.1.116). Catalysed by D-ornithine/D-lysine decarboxylase: AAZ33_16125.
- D-Serine <=> Pyruvate. D-Serine <=> Pyruvate + Ammonia (R00221, EC 4.3.1.18). Catalysed by D-serine dehydratase: dsdA (AAZ33_04495).
- L-Serine <=> Dehydroalanine. L-Serine <=> Dehydroalanine + H2O (R00590, EC 4.3.1.17). Catalysed by L-serine dehydratase: AAZ33_09380, AAZ33_11795.
- L-Serine <=> L-Cysteine. L-Serine + Hydrogen sulfide <=> L-Cysteine + H2O (R00891, EC 4.2.1.22). Catalysed by cystathionine beta-synthase: AAZ33_09855.
- L-Serine <=> 5,10-Methylenetetrahydromethanopterin. L-Serine + 5,6,7,8-Tetrahydromethanopterin <=> 5,10-Methylenetetrahydromethanopterin + Glycine + H2O (R09099, EC 2.1.2.1). Catalysed by glycine hydroxymethyltransferase: AAZ33_14995.
- Chitobiose <=> N-Acetyl-D-glucosamine. Chitobiose + H2O <=> 2 N-Acetyl-D-glucosamine (R00022, EC 3.2.1.52). Catalysed by beta-N-acetylhexosaminidase: nagZ (AAZ33_09570); hexosaminidase: AAZ33_13805.
- Uroporphyrinogen I <=> Coproporphyrinogen I. Uroporphyrinogen I <=> Coproporphyrinogen I + 4 CO2 (R04972, EC 4.1.1.37). Catalysed by uroporphyrinogen decarboxylase: hemE.
- Hydroxyproline <=> L-1-Pyrroline-3-hydroxy-5-carboxylate. Hydroxyproline + NAD+ <=> L-1-Pyrroline-3-hydroxy-5-carboxylate + NADH + H+ (R03291, EC 1.5.1.2). Catalysed by pyrroline-5-carboxylate reductase: proC.
- Hydroxyproline <=> L-1-Pyrroline-3-hydroxy-5-carboxylate. Hydroxyproline + NADP+ <=> L-1-Pyrroline-3-hydroxy-5-carboxylate + NADPH + H+ (R03293, EC 1.5.1.2). Catalysed by pyrroline-5-carboxylate reductase: proC.
- alpha-D-Ribose 1-phosphate <=> D-Ribose 5-phosphate (R01057, EC 5.4.2.2, 5.4.2.7). Catalysed by phosphoglucomutase: pgm; phosphopentomutase: deoB (AAZ33_02285).
- UMP <=> UTP. UTP + H2O <=> UMP + Diphosphate (R00662, EC 3.6.1.9). Catalysed by nucleoside triphosphate diphosphatase: mazG.
- UMP <=> Uridine. UMP + H2O <=> Uridine + Orthophosphate (R00963, EC 3.1.3.5, 3.1.3.-). Catalysed by 5'-nucleotidase: AAZ33_13850; 5'/3'-nucleotidase: surE; pyrimidine 5'-nucleotidase: yjjG; 5'-nucleotidase / UDP-sugar diphosphatase: ushA.
- UMP <=> Uracil. UMP + Diphosphate <=> Uracil + 5-Phospho-alpha-D-ribose 1-diphosphate (R00966, EC 2.4.2.9). Catalysed by uracil phosphoribosyltransferase: upp (AAZ33_05635).

Name of this pathway: Metabolic pathways - Edwardsiella sp. LADL05-105
KEGG pathway edl01100
